A KEGG organism pathway
Organism: Helicobacter pylori oki898 (Prokaryotes > Bacteria > Campylobacterota > Helicobacter)
Derived from the reference map by orthology, which does not show that the pathway is active here.
Only part of this genome's gene assignments is listed here.

[Reaction sequence 1]
1. GTP => Formamidopyrimidine nucleoside triphosphate. GTP + H2O <=> Formamidopyrimidine nucleoside triphosphate (R00428, EC 3.5.4.16). Catalysed by GTP cyclohydrolase IA: HPOKI898_04845; GTP cyclohydrolase I: HPOKI898_05035.
2. Formamidopyrimidine nucleoside triphosphate => 2,5-Diaminopyrimidine nucleoside triphosphate. Formamidopyrimidine nucleoside triphosphate + H2O <=> 2,5-Diaminopyrimidine nucleoside triphosphate + Formate (R05046, EC 3.5.4.16). Catalysed by GTP cyclohydrolase IA: HPOKI898_04845; GTP cyclohydrolase I: HPOKI898_05035.
3. 2,5-Diaminopyrimidine nucleoside triphosphate <=> 2,5-Diamino-6-(5'-triphosphoryl-3',4'-trihydroxy-2'-oxopentyl)-amino-4-oxopyrimidine (R05048, EC 3.5.4.16). Catalysed by GTP cyclohydrolase IA: HPOKI898_04845; GTP cyclohydrolase I: HPOKI898_05035.
4. 2,5-Diamino-6-(5'-triphosphoryl-3',4'-trihydroxy-2'-oxopentyl)-amino-4-oxopyrimidine => 7,8-Dihydroneopterin 3'-triphosphate. 7,8-Dihydroneopterin 3'-triphosphate + H2O <=> 2,5-Diamino-6-(5'-triphosphoryl-3',4'-trihydroxy-2'-oxopentyl)-amino-4-oxopyrimidine (R04639, EC 3.5.4.16). Catalysed by GTP cyclohydrolase IA: HPOKI898_04845; GTP cyclohydrolase I: HPOKI898_05035.
5. 7,8-Dihydroneopterin 3'-triphosphate => 6-Carboxy-5,6,7,8-tetrahydropterin. 7,8-Dihydroneopterin 3'-triphosphate + H2O <=> 6-Carboxy-5,6,7,8-tetrahydropterin + Acetaldehyde + Triphosphate (R09959, EC 4.1.2.50). Catalysed by 6-pyruvoyltetrahydropterin/6-carboxytetrahydropterin synthase: HPOKI898_04865.
6. 6-Carboxy-5,6,7,8-tetrahydropterin => 7-Carboxy-7-carbaguanine. 6-Carboxy-5,6,7,8-tetrahydropterin <=> 7-Carboxy-7-carbaguanine + Ammonia (R10002, EC 4.3.99.3). Catalysed by 7-carboxy-7-deazaguanine synthase: HPOKI898_04870.
7. 7-Carboxy-7-carbaguanine => 7-Cyano-7-carbaguanine. 2 ATP + Ammonia + 7-Carboxy-7-carbaguanine <=> 2 AMP + 2 Diphosphate + 7-Cyano-7-carbaguanine (R09978, EC 6.3.4.20). Catalysed by 7-cyano-7-deazaguanine synthase: HPOKI898_03820.
8. 7-Cyano-7-carbaguanine => 7-Aminomethyl-7-carbaguanine. 7-Aminomethyl-7-carbaguanine + 2 NADP+ <=> 7-Cyano-7-carbaguanine + 2 NADPH + 2 H+ (R07605, EC 1.7.1.13). Catalysed by 7-cyano-7-deazaguanine reductase: HPOKI898_00310.

[Reaction sequence 2]
1. GTP => (8S)-3',8-Cyclo-7,8-dihydroguanosine 5'-triphosphate. GTP + S-Adenosyl-L-methionine + Reduced acceptor <=> (8S)-3',8-Cyclo-7,8-dihydroguanosine 5'-triphosphate + 5'-Deoxyadenosine + L-Methionine + Acceptor (R09394, EC 4.1.99.22). Catalysed by GTP 3',8-cyclase: HPOKI898_03195.
2. (8S)-3',8-Cyclo-7,8-dihydroguanosine 5'-triphosphate => Precursor Z. (8S)-3',8-Cyclo-7,8-dihydroguanosine 5'-triphosphate + H2O <=> Precursor Z + Diphosphate (R11372, EC 4.6.1.17). Catalysed by cyclic pyranopterin monophosphate synthase: HPOKI898_03050.
3. Precursor Z => Molybdopterin. Precursor Z + 2 Thiocarboxy-[sulfur-carrier protein] <=> Molybdopterin + 2 Sulfur-carrier protein (R09395, EC 2.8.1.12). Catalysed by molybdopterin synthase catalytic subunit: HPOKI898_03040.
4. Molybdopterin => Adenylated molybdopterin. ATP + Molybdopterin <=> Diphosphate + Adenylated molybdopterin (R09726, EC 2.7.7.75). Catalysed by molybdopterin adenylyltransferase: HPOKI898_03045.
5. Adenylated molybdopterin => Molybdoenzyme molybdenum cofactor. Adenylated molybdopterin + Molybdate <=> Molybdoenzyme molybdenum cofactor + AMP + H2O (R09735, EC 2.10.1.1). Catalysed by molybdopterin molybdotransferase: HPOKI898_01170.

[Reaction sequence 3 (genes listed for only part of it)]
1. GTP => Formamidopyrimidine nucleoside triphosphate. Reaction R00428 (HPOKI898_04845, HPOKI898_05035), as in step 1 of reaction sequence 1.
2. Formamidopyrimidine nucleoside triphosphate => 2,5-Diaminopyrimidine nucleoside triphosphate. Reaction R05046 (HPOKI898_04845, HPOKI898_05035), as in step 2 of reaction sequence 1.
3. 2,5-Diaminopyrimidine nucleoside triphosphate => 2,5-Diamino-6-(5'-triphosphoryl-3',4'-trihydroxy-2'-oxopentyl)-amino-4-oxopyrimidine. Reaction R05048 (HPOKI898_04845, HPOKI898_05035), as in step 3 of reaction sequence 1.
4. 2,5-Diamino-6-(5'-triphosphoryl-3',4'-trihydroxy-2'-oxopentyl)-amino-4-oxopyrimidine => 7,8-Dihydroneopterin 3'-triphosphate. Reaction R04639 (HPOKI898_04845, HPOKI898_05035), as in step 4 of reaction sequence 1.
5. 7,8-Dihydroneopterin 3'-triphosphate => Dihydroneopterin phosphate. Reaction R04638.
6. Dihydroneopterin phosphate => 7,8-Dihydroneopterin. Reaction R04621.
7. 7,8-Dihydroneopterin => 6-(Hydroxymethyl)-7,8-dihydropterin. 7,8-Dihydroneopterin <=> Glycolaldehyde + 6-(Hydroxymethyl)-7,8-dihydropterin (R03504, EC 4.1.2.25). Catalysed by 7,8-dihydroneopterin aldolase/epimerase/oxygenase: HPOKI898_07645.
8. 6-(Hydroxymethyl)-7,8-dihydropterin => 6-Hydroxymethyl-7,8-dihydropterin diphosphate. ATP + 6-(Hydroxymethyl)-7,8-dihydropterin <=> AMP + 6-Hydroxymethyl-7,8-dihydropterin diphosphate (R03503, EC 2.7.6.3). Catalysed by 2-amino-4-hydroxy-6-hydroxymethyldihydropteridine diphosphokinase: HPOKI898_02365.
9. From the product of step 7: 6-(Hydroxymethyl)-7,8-dihydropterin => Dihydropteroate. 6-(Hydroxymethyl)-7,8-dihydropterin + 4-Aminobenzoate <=> Dihydropteroate + H2O (R03066, EC 2.5.1.15). Catalysed by dihydropteroate synthase: HPOKI898_06540.
10. From the product of step 8: 6-Hydroxymethyl-7,8-dihydropterin diphosphate => Dihydropteroate. 6-Hydroxymethyl-7,8-dihydropterin diphosphate + 4-Aminobenzoate <=> Diphosphate + Dihydropteroate (R03067, EC 2.5.1.15). Catalysed by dihydropteroate synthase: HPOKI898_06540.
11. Dihydropteroate => Dihydrofolate. ATP + Dihydropteroate + L-Glutamate <=> ADP + Orthophosphate + Dihydrofolate (R02237, EC 6.3.2.12, 6.3.2.17). Catalysed by dihydrofolate synthase / folylpolyglutamate synthase: HPOKI898_07950.
12. Dihydrofolate <=> Tetrahydrofolate. Reaction R00936 or R00939.

[Further reactions]
* GTP => 2,5-Diamino-6-(5-phospho-D-ribosylamino)pyrimidin-4(3H)-one. GTP + 4 H2O <=> Formate + 2,5-Diamino-6-(5-phospho-D-ribosylamino)pyrimidin-4(3H)-one + 2 Orthophosphate (R00425, EC 3.5.4.25). Catalysed by GTP cyclohydrolase II: HPOKI898_03030; 3,4-dihydroxy 2-butanone 4-phosphate synthase / GTP cyclohydrolase II: HPOKI898_03020.
* 7,8-Dihydroneopterin 3'-triphosphate => 6-Pyruvoyltetrahydropterin. 7,8-Dihydroneopterin 3'-triphosphate <=> 6-Pyruvoyltetrahydropterin + Triphosphate (R04286, EC 4.2.3.12). Catalysed by 6-pyruvoyltetrahydropterin/6-carboxytetrahydropterin synthase: HPOKI898_04865.
* 7,8-Dihydroneopterin => 7,8-Dihydroxanthopterin. 7,8-Dihydroneopterin + Oxygen <=> 7,8-Dihydroxanthopterin + Formate + Glycolaldehyde (R11037, EC 1.13.11.81). Catalysed by 7,8-dihydroneopterin aldolase/epimerase/oxygenase: HPOKI898_07645.
* 7,8-Dihydroneopterin <=> 7,8-Dihydromonapterin (R11073, EC 5.1.99.8). Catalysed by 7,8-dihydroneopterin aldolase/epimerase/oxygenase: HPOKI898_07645.
* Tetrahydrofolate <=> THF-L-glutamate. ATP + Tetrahydrofolate + L-Glutamate <=> ADP + Orthophosphate + THF-L-glutamate (R00942, EC 6.3.2.17). Catalysed by dihydrofolate synthase / folylpolyglutamate synthase: HPOKI898_07950.
* Molybdoenzyme molybdenum cofactor => Guanylyl molybdenum cofactor. Molybdoenzyme molybdenum cofactor + GTP <=> Guanylyl molybdenum cofactor + Diphosphate (R11581, EC 2.7.7.77). Catalysed by molybdenum cofactor guanylyltransferase: HPOKI898_03190.
* Chorismate => 4-Amino-4-deoxychorismate. Chorismate + L-Glutamine <=> 4-Amino-4-deoxychorismate + L-Glutamate (R01716, EC 2.6.1.85). Catalysed by para-aminobenzoate synthetase / 4-amino-4-deoxychorismate lyase: HPOKI898_01770.
* 4-Amino-4-deoxychorismate => 4-Aminobenzoate. 4-Amino-4-deoxychorismate <=> 4-Aminobenzoate + Pyruvate (R05553, EC 4.1.3.38). Catalysed by para-aminobenzoate synthetase / 4-amino-4-deoxychorismate lyase: HPOKI898_01770.
* THF-polyglutamate <=> THF-polyglutamate. ATP + THF-polyglutamate(n) + L-Glutamate <=> ADP + Orthophosphate + THF-polyglutamate(n+1) (R04241, EC 6.3.2.17). Catalysed by dihydrofolate synthase / folylpolyglutamate synthase: HPOKI898_07950.

This pathway is Folate biosynthesis - Helicobacter pylori oki898.
KEGG pathway hpyj00790
Class: Metabolism > Metabolism of cofactors and vitamins

[Modules complete in this genome]
* Molybdenum cofactor biosynthesis, GTP => molybdenum cofactor (M00880)
* PreQ1 biosynthesis, GTP => 7-Aminomethyl-7-deazaguanine (M00988)
